One subsystem of AGORA2 Acinetobacter baumannii WC 692, a genome-scale metabolic model of Acinetobacter baumannii WC 692, version 2.01: 8 reactions and 10 genes.

- Acetoacetate + ATP + CoA -> Acetoacetyl-CoA + AMP + Diphosphate in the cytosol. Acetoacetyl Coenzyme A:Acetate Coa-Transferase (EC 6.2.1.16), encoded by (ACINWC692_RS09985 or ACINWC692_RS07455) or ((ACINWC692_RS09985 or ACINWC692_RS13405 or ACINWC692_RS07455) and unknown gene).
- ATP + CoA + Propionate -> ADP + phosphate + Propanoyl-CoA in the cytosol. Acetate Coenzyme A Ligase (ADP-Forming) (EC 6.2.1.13), encoded by ACINWC692_RS05745 and unknown gene.
- H2O + Oxaloacetate + Propanoyl-CoA -> 2-methylcitrate(3-) + CoA + H+ in the cytosol. 2-Methylcitrate Synthase (EC 2.3.3.5), encoded by ACINWC692_RS08270.
- 2-methylcitrate(3-) -> (Z)-but-2-ene-1,2,3-tricarboxylate + H2O in the cytosol. 2-methylcitrate dehydratase (EC 4.2.1.79), encoded by ACINWC692_RS08265.
- (Z)-but-2-ene-1,2,3-tricarboxylate + H2O <-> (2S,3R)-3-hydroxybutane-1,2,3-tricarboxylate in the cytosol. 2-Methylisocitrate Dehydratase (EC 4.2.1.99), encoded by ACINWC692_RS12510.
- (2S,3R)-3-hydroxybutane-1,2,3-tricarboxylate <-> Pyruvate + Succinate in the cytosol. methylisocitrate lyase (EC 4.1.3.30), encoded by ACINWC692_RS08275.
- phosphate + Propanoyl-CoA -> CoA + Propanoyl phosphate in the cytosol. Phosphate acetyltransferase (EC 2.3.1.8), encoded by ACINWC692_RS07050.
- ADP + Propanoyl phosphate <-> ATP + Propionate in the cytosol. Propionate kinase (EC 2.7.2.1), encoded by ACINWC692_RS07045.

Genes: ACINWC692_RS09985, ACINWC692_RS07455, ACINWC692_RS13405, ACINWC692_RS05745, ACINWC692_RS08265, ACINWC692_RS08275, ACINWC692_RS08270, ACINWC692_RS12510, ACINWC692_RS07045, ACINWC692_RS07050

Subsystem: Propanoate metabolism